Arginine and proline metabolism in Hirschia baltica (strain ATCC 49814 / DSM 5838 / IFAM 1418)
Subsystem of Path2Models BMID000000140420, a genome-scale metabolic model of Hirschia baltica (strain ATCC 49814 / DSM 5838 / IFAM 1418). It holds 59 reactions and 83 genes.
The model assigns no subsystems; reactions are grouped by the KEGG pathway of their KEGG reaction, so a group may be only a fragment of its pathway. Arrows are two-way because the pipeline did not curate directions.

reaction | equation | compartment | EC | gene rule | PMID
L-Glutamate:ammonia ligase (ADP-forming) | H(+) + L-glutamine zwitterion + ADP + phosphate <-> NH4(+) + ATP + L-glutamate | intracellular | 6.3.1.2 | Hbal_1806 or MetaCyc_GHMV_1832_MONOMER | -
L-glutamate:NAD+ oxidoreductase (deaminating) | H2O + NAD(+) + L-glutamate <-> H(+) + NADH(2-) + NH4(+) + 2-oxoglutarate | intracellular | 1.4.1.2, 1.4.1.3, 1.4.1.4 | Hbal_2433 or Hbal_0205 or Hbal_0206 or Hbal_1093 or Hbal_2660 or MetaCyc_GHMV_2477_MONOMER | -
N2-Acetyl-L-ornithine:2-oxoglutarate aminotransferase | 2-oxoglutarate + N(2)-acetyl-L-ornithine zwitterion <-> 2-acetamido-5-oxopentanoate + L-glutamate | intracellular | 2.6.1.11 | Hbal_0343 or MetaCyc_GHMV_346_MONOMER or MetaCyc_GHMV_1577_MONOMER | -
N-acetyl-L-glutamate-5-semialdehyde:NADP+ 5-oxidoreductase (phosphrylating) | H(+) + N-acetyl-L-gamma-glutamyl phosphate(3-) + NADPH <-> 2-acetamido-5-oxopentanoate + NADP(+) + phosphate | intracellular | 1.2.1.38 | Hbal_1878 or MetaCyc_GHMV_1907_MONOMER | -
(S)-1-pyrroline-5-carboxylate:NADP+ oxidoreductase | 2 H2O + (S)-1-pyrroline-5-carboxylate + NADP(+) <-> H(+) + NADPH + L-glutamate | intracellular | 1.5.1.12 | Hbal_1625 or MetaCyc_GHMV_1646_MONOMER | -
(S)-1-pyrroline-5-carboxylate:NAD+ oxidoreductase | 2 H2O + (S)-1-pyrroline-5-carboxylate + NAD(+) <-> H(+) + NADH(2-) + L-glutamate | intracellular | 1.5.1.-, 1.5.1.12 | Hbal_1625 | -
acetyl-CoA:L-glutamate N-acetyltransferase | H(+) + CoA + N-acetyl-L-glutamate(2-) <-> acetyl-CoA(4-) + L-glutamate | intracellular | 2.1.4.1, 2.3.1.1 | Hbal_0795 or MetaCyc_GHMV_806_MONOMER | -
acetyl-CoA:putrescine N-acetyltransferase | H(+) + N-acetylputrescinium + CoA <-> putrescine + acetyl-CoA(4-) | intracellular | 2.3.1.57 | Hbal_2022 or MetaCyc_GHMV_2052_MONOMER | -
N-Carbamoylputrescine amidohydrolase | 2 H(+) + N-carbamoylputrescinium(1+) + H2O <-> putrescine + CO(2) + NH4(+) | intracellular | 3.5.1.53 | Hbal_0134 or MetaCyc_GHMV_135_MONOMER | -
Urea amidohydrolase | 2 H(+) + urea + H2O <-> CO(2) + 2 NH4(+) | intracellular | 3.5.1.5 | Hbal_2730 or Hbal_2731 or Hbal_2733 or MetaCyc_GHMV_2775_MONOMER or MetaCyc_GHMV_2776_MONOMER or MetaCyc_GHMV_2778_MONOMER | -
N2-succinyl-L-arginine iminohydrolase (decarboxylating) | 2 H(+) + N(2)-(3-carboxylatopropionyl)-L-arginine(1-) + 2 H2O <-> N(2)-succinyl-L-ornithinate(1-) + CO(2) + 2 NH4(+) | intracellular | 2.6.1.69, 3.5.3.23 | Hbal_1561 or MetaCyc_GHMV_1582_MONOMER | -
L-ornithine carboxy-lyase (putrescine-forming) | H(+) + L-ornithinium(1+) <-> putrescine + CO(2) | intracellular | 4.1.1.17 | Hbal_0825 or Hbal_1471 | -
carboxyspermidine carboxy-lyase (spermidine-forming) | H(+) + carboxyspermidine <-> spermidine(3+) + CO(2) | intracellular | 4.1.1.-, 4.1.1.96 | Hbal_0818 | -
carboxynorspermidine carboxy-lyase (norspermidine-forming) | H(+) + carboxynorspermidine <-> CO(2) + bis(3-azaniumylpropyl)azanium | intracellular | 4.1.1.-, 4.1.1.96 | Hbal_0818 or MetaCyc_GHMV_829_MONOMER | -
urea-1-carboxylate amidohydrolase | 3 H(+) + urea-1-carboxylate + H2O <-> 2 CO(2) + 2 NH4(+) | intracellular | 3.5.1.54 | MetaCyc_GHMV_172_MONOMER or MetaCyc_GHMV_173_MONOMER | -
L-arginine carboxy-lyase (agmatine-forming) | H(+) + L-argininium(1+) <-> CO(2) + agmatinium(2+) | intracellular | 4.1.1.19 | - | -
Agmatine iminohydrolase | H2O + agmatinium(2+) <-> N-carbamoylputrescinium(1+) + NH4(+) | intracellular | 3.5.3.12 | Hbal_0133 or MetaCyc_GHMV_134_MONOMER | -
L-ornithine ammonia-lyase (cyclizing; L-proline-forming) | L-ornithinium(1+) <-> L-proline + NH4(+) | intracellular | 4.3.1.12 | Hbal_2672 or MetaCyc_GHMV_2717_MONOMER | -
L-Glutamine amidohydrolase | H2O + L-glutamine zwitterion <-> NH4(+) + L-glutamate | intracellular | 1.4.1.13, 1.4.7.1, 3.5.1.2, 3.5.1.38, 4.3.3.6, 6.3.5.4, 6.3.5.5 | Hbal_1806 or MetaCyc_GHMV_1122_MONOMER or MetaCyc_GHMV_1130_MONOMER or MetaCyc_GHMV_1509_MONOMER or MetaCyc_GHMV_1623_MONOMER or MetaCyc_GHMV_2075_MONOMER or MetaCyc_GHMV_206_MONOMER or MetaCyc_GHMV_324_MONOMER | -
N2-Acetyl-L-ornithine:L-glutamate N-acetyltransferase | L-ornithinium(1+) + N-acetyl-L-glutamate(2-) <-> N(2)-acetyl-L-ornithine zwitterion + L-glutamate | intracellular | 2.3.1.35 | Hbal_0795 or Hbal_2426 or MetaCyc_GHMV_806_MONOMER | -
N2-Acetyl-L-ornithine amidohydrolase | H2O + N(2)-acetyl-L-ornithine zwitterion <-> L-ornithinium(1+) + acetate | intracellular | 3.5.1.14, 3.5.1.16 | Hbal_2426 or Hbal_0795 or MetaCyc_GHMV_2470_MONOMER | -
Carbamoyl-phosphate:L-ornithine carbamoyltransferase | H(+) + L-citrulline zwitterion + phosphate <-> L-ornithinium(1+) + carbamoyl phosphate(2-) | intracellular | 2.1.3.3 | MetaCyc_GHMV_347_MONOMER | -
L-Arginine amidinohydrolase | H2O + L-argininium(1+) <-> L-ornithinium(1+) + urea | intracellular | 3.5.3.1 | MetaCyc_GHMV_2770_MONOMER | -
Agmatine amidinohydrolase | H2O + agmatinium(2+) <-> urea + putrescine | intracellular | 3.5.3.11 | MetaCyc_GHMV_2770_MONOMER | -
putrescine:pyruvate aminotransferase | putrescine + pyruvate <-> L-alanine zwitterion + 4-ammoniobutanal | intracellular | 2.6.1.- | Hbal_2519 | -
4-Aminobutyraldehyde:NAD+ oxidoreductase | H2O + 4-ammoniobutanal + NADP(+) <-> 2 H(+) + 4-aminobutanoate + NADPH | intracellular | 1.2.1.3 | Hbal_2744 | -
4-aminobutanal:NAD+ 1-oxidoreductase | H2O + 4-ammoniobutanal + NAD(+) <-> 2 H(+) + NADH(2-) + 4-aminobutanoate | intracellular | 1.2.1.-, 1.2.1.19, 1.2.1.3 | Hbal_2744 | -
L-Proline:NAD+ 5-oxidoreductase | H(+) + H(+) + NADH(2-) + (S)-1-pyrroline-5-carboxylate <-> L-proline + NAD(+) | intracellular | 1.5.1.2, 1.5.99.8 | Hbal_0311 or Hbal_2574 or Hbal_1625 | -
trans-4-Hydroxy-L-proline:NAD+ 5-oxidoreductase | H(+) + H(+) + NADH(2-) + 1-pyrroline-3-hydroxy-5-carboxylate <-> NAD(+) + trans-4-hydroxy-L-proline zwitterion | intracellular | 1.5.1.12, 1.5.1.2 | Hbal_0311 or Hbal_2574 | -
trans-4-Hydroxy-L-proline:NADP+ 5-oxidoreductase | H(+) + H(+) + NADPH + 1-pyrroline-3-hydroxy-5-carboxylate <-> NADP(+) + trans-4-hydroxy-L-proline zwitterion | intracellular | 1.5.1.12, 1.5.1.2 | Hbal_0311 or Hbal_2574 | -
trans-4-Hydroxy-L-proline:(acceptor) oxidoreductase | H(+) + FADH2 + 1-pyrroline-3-hydroxy-5-carboxylate <-> trans-4-hydroxy-L-proline zwitterion + FAD | intracellular | 1.5.-.-, 1.5.1.12, 1.5.99.8 | Hbal_0311 or Hbal_2574 | -
L-Proline,2-oxoglutarate:oxygen oxidoreductase (4-hydroxylating) | CO(2) + succinate(2-) + trans-4-hydroxy-L-proline zwitterion <-> L-proline + 2-oxoglutarate + dioxygen | intracellular | 1.14.11.-, 1.14.11.2, 1.14.11.29 | MetaCyc_GHMV_33_MONOMER or MetaCyc_GHMV_1021_MONOMER | -
L-erythro-4-hydroxyglutamate:2-oxoglutarate aminotransferase | 2-oxoglutarate + 4-hydroxy-L-glutamate(1-) <-> L-glutamate + D-4-hydroxy-2-oxoglutarate | intracellular | 2.6.1.1, 2.6.1.23 | Hbal_1093 or Hbal_2660 | -
D-4-Hydroxy-2-oxoglutarate glyoxylate-lyase | pyruvate + glyoxylate <-> D-4-hydroxy-2-oxoglutarate | intracellular | 4.1.1.3, 4.1.2.14, 4.1.3.16 | Hbal_1544 | -
D-Aspartate:2-oxoglutarate aminotransferase | 4-hydroxy-L-glutamate(1-) + oxaloacetate <-> D-4-hydroxy-2-oxoglutarate + D-aspartate(1-) | intracellular | 2.6.1.21 | Hbal_1093 or Hbal_2660 | -
L-Glutamate 5-semialdehyde:NAD+ oxidoreductase | H2O + L-glutamic 5-semialdehyde zwitterion + NAD(+) <-> 2 H(+) + NADH(2-) + L-glutamate | intracellular | 1.5.1.12 | Hbal_1625 | -
ATP:L-glutamate 5-phosphotransferase | ATP + L-glutamate <-> L-gamma-glutamyl phosphate(2-) + ADP | intracellular | 2.7.2.11 | Hbal_0165 or MetaCyc_GHMV_166_MONOMER | -
L-glutamate-5-semialdehyde:NADP+ 5-oxidoreductase (phosphorylating) | H(+) + L-gamma-glutamyl phosphate(2-) + NADPH <-> L-glutamic 5-semialdehyde zwitterion + NADP(+) + phosphate | intracellular | 1.2.1.41 | Hbal_0164 or MetaCyc_GHMV_165_MONOMER | -
R03314 | H(+) + H2O + (S)-1-pyrroline-5-carboxylate <-> L-glutamic 5-semialdehyde zwitterion | intracellular | - | - | -
L-Proline:NADP+ 5-oxidoreductase | 2 H(+) + (S)-1-pyrroline-5-carboxylate + NADPH <-> L-proline + NADP(+) | intracellular | 1.5.1.2 | Hbal_0311 or Hbal_2574 or Hbal_1625 or MetaCyc_GHMV_314_MONOMER or MetaCyc_GHMV_2619_MONOMER | -
L-1-Pyrroline-3-hydroxy-5-carboxylate:NADP+ oxidoreductase | 2 H2O + NADP(+) + 1-pyrroline-3-hydroxy-5-carboxylate <-> H(+) + 4-hydroxy-L-glutamate(1-) + NADPH | intracellular | 1.5.1.12 | Hbal_1625 | -
L-1-Pyrroline-3-hydroxy-5-carboxylate:NAD+ oxidoreductase | 2 H2O + NAD(+) + 1-pyrroline-3-hydroxy-5-carboxylate <-> H(+) + NADH(2-) + 4-hydroxy-L-glutamate(1-) | intracellular | 1.5.1.-, 1.5.1.12 | Hbal_1625 or MetaCyc_GHMV_1646_MONOMER | -
L-erythro-4-Hydroxyglutamate:NAD+ oxidoreductase | H2O + L-4-hydroxyglutamate semialdehyde + NAD(+) <-> 2 H(+) + NADH(2-) + 4-hydroxy-L-glutamate(1-) | intracellular | 1.5.1.12, 1.5.99.8 | Hbal_1625 | -
N-succinyl-L-glutamate 5-semialdehyde:NAD+ oxidoreductase | 2 H(+) + NADH(2-) + N-(3-carboxylatopropanoyl)-L-glutamate(3-) <-> N-succinyl-L-glutamic 5-semialdehyde(2-) + H2O + NAD(+) | intracellular | 1.2.1.71 | Hbal_1559 or MetaCyc_GHMV_179_MONOMER or MetaCyc_GHMV_1580_MONOMER or MetaCyc_GHMV_2518_MONOMER or MetaCyc_GHMV_2546_MONOMER or MetaCyc_GHMV_2647_MONOMER or MetaCyc_GHMV_2743_MONOMER | -
N4-Acetylaminobutanal:NAD+ oxidoreductase | 2 H(+) + NADH(2-) + 4-acetamidobutanoate <-> 4-acetamidobutanal + H2O + NAD(+) | intracellular | 1.2.1.3 | Hbal_2744 or MetaCyc_GHMV_179_MONOMER or MetaCyc_GHMV_2518_MONOMER or MetaCyc_GHMV_2546_MONOMER or MetaCyc_GHMV_2647_MONOMER or MetaCyc_GHMV_2743_MONOMER or MetaCyc_GHMV_2789_MONOMER | -
N2-succinyl-L-ornithine:2-oxoglutarate 5-aminotransferase | N(2)-succinyl-L-ornithinate(1-) + 2-oxoglutarate <-> N-succinyl-L-glutamic 5-semialdehyde(2-) + L-glutamate | intracellular | 2.6.1.81 | MetaCyc_GHMV_346_MONOMER | -
L-Glutamate:NADP+ oxidoreductase (deaminating) | H2O + NADP(+) + L-glutamate <-> H(+) + NH4(+) + 2-oxoglutarate + NADPH | intracellular | 1.4.1.13, 1.4.1.2, 1.4.1.3, 1.4.1.4 | Hbal_0205 or Hbal_0206 or Hbal_1093 or Hbal_2433 or Hbal_2660 or MetaCyc_GHMV_324_MONOMER | -
ATP:carbamate phosphotransferase | 2 H(+) + carbamoyl phosphate(2-) + ADP <-> CO(2) + NH4(+) + ATP | intracellular | 2.7.2.2 | - | -
Carbon-dioxide:ammonia ligase (ADP-forming,carbamate-phosphorylating) | 3 H(+) + carbamoyl phosphate(2-) + 2 ADP + phosphate <-> CO(2) + NH4(+) + H2O + 2 ATP | intracellular | 6.3.4.16 | MetaCyc_GHMV_1122_MONOMER or MetaCyc_GHMV_1130_MONOMER | -
N-succinyl-L-glutamate amidohydrolase | succinate(2-) + L-glutamate <-> N-(3-carboxylatopropanoyl)-L-glutamate(3-) + H2O | intracellular | 3.5.1.96 | MetaCyc_GHMV_937_MONOMER | -
L-proline:(acceptor) oxidoreductase | H(+) + AH2 + (S)-1-pyrroline-5-carboxylate <-> L-proline + an oxidized electron acceptor | intracellular | 1.5.99.8 | Hbal_1625 or Hbal_0311 or Hbal_2574 | -
R00135 | H2O + a peptide <-> L-proline + a peptide | intracellular | 3.4.11.5 | Hbal_0487 | -
N-Acetylputrescine acetylhydrolase | putrescine + acetate <-> N-acetylputrescinium + H2O | intracellular | 3.5.1.62 | Hbal_2022 | -
N-acetyl-L-citrulline amidohydrolase | H2O + N-acetyl-L-citrullinate <-> L-citrulline zwitterion + acetate | intracellular | 3.5.1.16, 3.5.1.- | Hbal_2426 or MetaCyc_GHMV_2470_MONOMER | -
L-Citrulline:L-aspartate ligase (AMP-forming) | H(+) + diphosphate(3-) + AMP + (N(omega)-L-arginino)succinate(1-) <-> L-citrulline zwitterion + ATP + L-aspartate(1-) | intracellular | 6.3.4.5 | Hbal_3016 or MetaCyc_GHMV_3063_MONOMER | -
ATP:N-acetyl-L-glutamate 5-phosphotransferase | ATP + N-acetyl-L-glutamate(2-) <-> N-acetyl-L-gamma-glutamyl phosphate(3-) + ADP | intracellular | 2.7.2.8 | Hbal_0875 or MetaCyc_GHMV_887_MONOMER | -
N-Methylimidazolidine-2,4-dione amidohydrolase (ATP-hydrolysing) | 2 H(+) + N-carbamoylsarcosinate + ADP + phosphate <-> N-methylhydantoin + 2 H2O + ATP | intracellular | 3.5.2.14 | Hbal_1501 or Hbal_1502 | -
succinyl-CoA:L-arginine N2-succinyltransferase | H(+) + CoA + N(2)-(3-carboxylatopropionyl)-L-arginine(1-) <-> L-argininium(1+) + succinyl-CoA(5-) | intracellular | 2.3.1.109 | Hbal_1557 or Hbal_1562 | -
2-(Nomega-L-arginino)succinate arginine-lyase (fumarate-forming) | L-argininium(1+) + fumarate(2-) <-> (N(omega)-L-arginino)succinate(1-) | intracellular | 4.3.2.1 | Hbal_0239 or MetaCyc_GHMV_240_MONOMER | -